Propanoate metabolism in an organism or community that the file does not name
Subsystem of SRR9205540.asm1 (Gibbons-Lab/2021_microbiome_course_data), a genome-scale metabolic model of an organism or community that the file does not name. It holds 4 reactions and 2 genes.
The model file names no subsystems; reactions are grouped by the subsystem or pathway that their identifiers have in BiGG, VMH, KEGG or MetaCyc, so a group may be only a fragment of its pathway.

reaction | equation | compartment | EC | gene rule | PMID
Acetyl-CoA synthase (propionate) | ATP + CoA + Propionate (n-C3:0) => AMP + Propanoyl-CoA + Diphosphate | cytosol | 6.2.1.17 | k141_19_173 | -
PACPT_1 | CoA + Propionyladenylate <=> AMP + Propanoyl-CoA | cytosol | - | k141_19_173 | -
Propionyl-CoA carboxylase | ATP + Bicarbonate + Propanoyl-CoA => ADP + H+ + (S)-Methylmalonyl-CoA + Phosphate | cytosol | 6.4.1.3 | k141_32_104 | -
APAT_1 | ATP + Propionate (n-C3:0) <=> Propionyladenylate + Diphosphate | cytosol | - | k141_19_173 | -